Pathway: Biotin metabolism - Zymomonas mobilis subsp. mobilis ATCC 29191
KEGG pathway zmb00780
Organism: Zymomonas mobilis subsp. mobilis ATCC 29191 (Prokaryotes > Bacteria > Alphaproteobacteria > Zymomonas)
The steps and any description are KEGG's general ones. This genome's genes are matched to them by orthology.
Class: Metabolism > Metabolism of cofactors and vitamins

## Pimeloyl-ACP biosynthesis, BioC-BioH pathway, malonyl-ACP => pimeloyl-ACP (module M00572, complete in this genome)
1. Malonyl-[acyl-carrier protein] => Malonyl-[acp] methyl ester. S-Adenosyl-L-methionine + Malonyl-[acyl-carrier protein] <=> S-Adenosyl-L-homocysteine + Malonyl-[acp] methyl ester (R09543, EC 2.1.1.197). Catalysed by malonyl-CoA O-methyltransferase: ZZ6_1235.
2. Malonyl-[acp] methyl ester => 3-Ketoglutaryl-[acp] methyl ester. Malonyl-[acp] methyl ester + Malonyl-[acyl-carrier protein] <=> 3-Ketoglutaryl-[acp] methyl ester + CO2 + Acyl-carrier protein (R10115, EC 2.3.1.179). Catalysed by 3-oxoacyl-[acyl-carrier-protein] synthase II: ZZ6_0067.
3. 3-Ketoglutaryl-[acp] methyl ester => 3-Hydroxyglutaryl-[acp] methyl ester. 3-Ketoglutaryl-[acp] methyl ester + NADPH + H+ <=> 3-Hydroxyglutaryl-[acp] methyl ester + NADP+ (R10116, EC 1.1.1.100). Catalysed by 3-oxoacyl-[acyl-carrier protein] reductase: ZZ6_0112.
4. 3-Hydroxyglutaryl-[acp] methyl ester => Enoylglutaryl-[acp] methyl ester. 3-Hydroxyglutaryl-[acp] methyl ester <=> Enoylglutaryl-[acp] methyl ester + H2O (R10117, EC 4.2.1.59). Catalysed by 3-hydroxyacyl-[acyl-carrier-protein] dehydratase: ZZ6_0182.
5. Enoylglutaryl-[acp] methyl ester => Glutaryl-[acp] methyl ester. Enoylglutaryl-[acp] methyl ester + NADPH + H+ <=> Glutaryl-[acp] methyl ester + NADP+ (R10118, EC 1.3.1.10). Catalysed by enoyl-[acyl-carrier protein] reductase I: ZZ6_1425.
6. Glutaryl-[acp] methyl ester => 3-Ketopimeloyl-[acp] methyl ester. Glutaryl-[acp] methyl ester + Malonyl-[acyl-carrier protein] <=> 3-Ketopimeloyl-[acp] methyl ester + CO2 + Acyl-carrier protein (R10119, EC 2.3.1.179). Catalysed by 3-oxoacyl-[acyl-carrier-protein] synthase II: ZZ6_0067.
7. 3-Ketopimeloyl-[acp] methyl ester => 3-Hydroxypimeloyl-[acp] methyl ester. 3-Ketopimeloyl-[acp] methyl ester + NADPH + H+ <=> 3-Hydroxypimeloyl-[acp] methyl ester + NADP+ (R10120, EC 1.1.1.100). Catalysed by 3-oxoacyl-[acyl-carrier protein] reductase: ZZ6_0112.
8. 3-Hydroxypimeloyl-[acp] methyl ester => Enoylpimeloyl-[acp] methyl ester. 3-Hydroxypimeloyl-[acp] methyl ester <=> Enoylpimeloyl-[acp] methyl ester + H2O (R10121, EC 4.2.1.59). Catalysed by 3-hydroxyacyl-[acyl-carrier-protein] dehydratase: ZZ6_0182.
9. Enoylpimeloyl-[acp] methyl ester => Pimeloyl-[acyl-carrier protein] methyl ester. Enoylpimeloyl-[acp] methyl ester + NADPH + H+ <=> Pimeloyl-[acyl-carrier protein] methyl ester + NADP+ (R10122, EC 1.3.1.10). Catalysed by enoyl-[acyl-carrier protein] reductase I: ZZ6_1425.
10. Pimeloyl-[acyl-carrier protein] methyl ester => Pimeloyl-[acyl-carrier protein]. Pimeloyl-[acyl-carrier protein] methyl ester + H2O <=> Pimeloyl-[acyl-carrier protein] + Methanol (R09725, EC 3.1.1.85). Catalysed by pimeloyl-[acyl-carrier protein] methyl ester esterase: ZZ6_1234.

## Biotin biosynthesis, pimeloyl-ACP/CoA => biotin (module M00123, complete in this genome)
1. Pimeloyl-[acyl-carrier protein] => 8-Amino-7-oxononanoate. Pimeloyl-[acyl-carrier protein] + L-Alanine <=> 8-Amino-7-oxononanoate + Acyl-carrier protein + CO2 (R10124, EC 2.3.1.47). Catalysed by 8-amino-7-oxononanoate synthase: ZZ6_0074, ZZ6_1233.
2. New starting compound: Pimeloyl-CoA => 8-Amino-7-oxononanoate. Pimeloyl-CoA + L-Alanine <=> 8-Amino-7-oxononanoate + CoA + CO2 (R03210, EC 2.3.1.47). Catalysed by 8-amino-7-oxononanoate synthase: ZZ6_0074, ZZ6_1233.
3. 8-Amino-7-oxononanoate => 7,8-Diaminononanoate. S-Adenosyl-L-methionine + 8-Amino-7-oxononanoate <=> S-Adenosyl-4-methylthio-2-oxobutanoate + 7,8-Diaminononanoate (R03231, EC 2.6.1.62). Catalysed by adenosylmethionine---8-amino-7-oxononanoate aminotransferase: ZZ6_1232.
4. 7,8-Diaminononanoate => Dethiobiotin. ATP + 7,8-Diaminononanoate + CO2 <=> ADP + Orthophosphate + Dethiobiotin (R03182, EC 6.3.3.3). Catalysed by dethiobiotin synthetase: ZZ6_1235.
5. Dethiobiotin => Biotin. Dethiobiotin + Sulfur donor + 2 S-Adenosyl-L-methionine + 2 e- + 2 H+ <=> Biotin + 2 L-Methionine + 2 5'-Deoxyadenosine (R01078, EC 2.8.1.6). Catalysed by biotin synthase: ZZ6_1129.

## Further reactions
8-Amino-7-(carboxyamino)nonanoate => Dethiobiotin. 8-Amino-7-(carboxyamino)nonanoate + ATP <=> Dethiobiotin + ADP + Orthophosphate (R12934, EC 6.3.3.3). Catalysed by dethiobiotin synthetase: ZZ6_1235.
Biotin => Biotinyl-5'-AMP. ATP + Biotin <=> Diphosphate + Biotinyl-5'-AMP (R01074, EC 6.3.4.15). Catalysed by BirA family transcriptional regulator, biotin operon repressor / biotin---[acetyl-CoA-carboxylase] ligase: ZZ6_1279.
Biotinyl-5'-AMP => Holo-[carboxylase]. Biotinyl-5'-AMP + Apo-[carboxylase] <=> AMP + Holo-[carboxylase] (R05145, EC 6.3.4.15). Catalysed by BirA family transcriptional regulator, biotin operon repressor / biotin---[acetyl-CoA-carboxylase] ligase: ZZ6_1279.

## Modules complete in this genome
Biotin biosynthesis, pimeloyl-ACP/CoA => biotin (M00123)
Pimeloyl-ACP biosynthesis, BioC-BioH pathway, malonyl-ACP => pimeloyl-ACP (M00572)
